v4.1.2 (Halion1/dFBA-Y.lipo): Glycerolipid metabolism
Organism: Yarrowia lipolytica
31 reactions and 29 genes.

1. aldehyde dehydrogenase (2-methylbutanol, NADP), EC 1.1.1.-, 1.1.1.2
   2-methylbutanal + H+ + NADPH → 2-methylbutanol + NADP(+)  (cytoplasm)
   Genes: YALI0A15906g or YALI0B07117g or YALI0B21780g or YALI0C09119g or YALI0C13508g or YALI0D04092g or YALI0E18348g or YALI0F06974g or YALI0F18590g
   Evidence: PMID 12210903, 12423374
   Note: Reaction included due to bidirectional BLAST with S. cerevisiae gene, added by getModelFromHomology

2. aldehyde dehydrogenase (acetaldehyde, NADP), EC 1.2.1.4
   acetaldehyde + H2O + NADP(+) → acetate + 2 H+ + NADPH  (cytoplasm)
   Genes: YALI0C03025g or YALI0D07942g or YALI0E00264g or YALI0F04444g
   Evidence: PMID 15256563
   Note: Reaction included due to orthology with S. cerevisiae gene, added by getModelFromHomology

3. aldehyde dehydrogenase (indole-3-acetaldehyde, NADP), EC 1.2.1.4
   H2O + indol-3-ylacetaldehyde + NADP(+) → 2 H+ + indole-3-acetate + NADPH  (cytoplasm)
   Genes: YALI0C03025g or YALI0D07942g or YALI0E00264g or YALI0F04444g
   Note: Reaction included due to orthology with S. cerevisiae gene, added by getModelFromHomology

4. glycerol dehydrogenase (NADP-dependent), EC 1.1.1.156
   glycerol + NADP(+) → H+ + NADPH + glycerone  (cytoplasm)
   Genes: YALI0A15906g or YALI0B07117g or YALI0B21780g or YALI0C09119g or YALI0C13508g or YALI0D04092g or YALI0E18348g or YALI0F06974g or YALI0F18590g
   Evidence: PMID 11113971
   Note: Reaction included due to bidirectional BLAST with S. cerevisiae gene, added by getModelFromHomology

5. dihydroxyacetone kinase, EC 2.7.1.28, 2.7.1.29
   ATP + glycerone → ADP + dihydroxyacetone phosphate + H+  (cytoplasm)
   Genes: YALI0E20691g or YALI0F09273g
   Note: Reaction included due to bidirectional BLAST with S. cerevisiae gene, added by getModelFromHomology

6. aldehyde dehydrogenase (acetylaldehyde, NAD), EC 1.2.1.5
   acetaldehyde + H2O + NAD → acetate + 2 H+ + NADH  (mitochondrion)
   Genes: YALI0C03025g or YALI0D07942g or YALI0E00264g or YALI0F04444g
   Evidence: PMID 15256563
   Note: Reaction included due to orthology with S. cerevisiae gene, added by getModelFromHomology

7. aldehyde dehydrogenase (acetylaldehyde, NADP), EC 1.2.1.5
   acetaldehyde + H2O + NADP(+) → acetate + 2 H+ + NADPH  (mitochondrion)
   Genes: YALI0C03025g or YALI0D07942g or YALI0E00264g or YALI0F04444g
   Evidence: PMID 15256563
   Note: Reaction included due to orthology with S. cerevisiae gene, added by getModelFromHomology

8. aldehyde dehydrogenase (indole-3-acetaldehyde, NAD), EC 1.2.1.5
   H2O + indol-3-ylacetaldehyde + NAD → 2 H+ + indole-3-acetate + NADH  (mitochondrion)
   Genes: YALI0C03025g or YALI0D07942g or YALI0E00264g or YALI0F04444g
   Note: Reaction included due to orthology with S. cerevisiae gene, added by getModelFromHomology

9. aldehyde dehydrogenase (indole-3-acetaldehyde, NADP), EC 1.2.1.5
   H2O + indol-3-ylacetaldehyde + NADP(+) → 2 H+ + indole-3-acetate + NADPH  (mitochondrion)
   Genes: YALI0C03025g or YALI0D07942g or YALI0E00264g or YALI0F04444g
   Evidence: PMID 9675847
   Note: Reaction included due to orthology with S. cerevisiae gene, added by getModelFromHomology

10. Aminobutyraldehyde dehydrogenase, EC 1.2.1.5
   4-aminobutanal + H2O + NAD → gamma-aminobutyrate + 2 H+ + NADH  (mitochondrion)
   Genes: YALI0C03025g or YALI0D07942g or YALI0E00264g or YALI0F04444g

11. diacylglycerol pyrophosphate phosphatase, EC 3.1.3.4
   H2O + phosphatidate → phosphate + diglyceride  (endoplasmic reticulum membrane)
   Genes: YALI0D27016g
   Note: Reaction included due to bidirectional BLAST with S. cerevisiae gene, collapsed lipid metabolism

12. diacylglycerol acyltransferase, EC 2.3.1.20
   acyl-CoA + diglyceride → CoA + triglyceride  (endoplasmic reticulum membrane)
   Genes: YALI0E32769g
   Note: Reaction included due to bidirectional BLAST with S. cerevisiae gene, collapsed lipid metabolism

13. PE diacylglycerol acyltransferase, EC 2.3.1.158
   phosphatidylethanolamine + diglyceride ⇌ triglyceride + 1-acylglycerophosphoethanolamine  (endoplasmic reticulum membrane)
   Genes: YALI0E16797g
   Evidence: PMID 22345606
   Note: Reaction included due to bidirectional BLAST with S. cerevisiae gene, collapsed lipid metabolism

14. PC diacylglycerol acyltransferase, EC 2.3.1.158
   phosphatidylcholine + diglyceride ⇌ triglyceride + 1-acylglycerophosphocholine  (endoplasmic reticulum membrane)
   Genes: YALI0E16797g
   Evidence: PMID 22345606
   Note: Reaction included due to bidirectional BLAST with S. cerevisiae gene, collapsed lipid metabolism

15. diacylglycerol pyrophosphate phosphatase, EC 3.1.3.4
   H2O + phosphatidate → phosphate + diglyceride  (Golgi membrane)
   Genes: YALI0B14531g
   Note: Reaction included due to bidirectional BLAST with S. cerevisiae gene, collapsed lipid metabolism

16. glycerol kinase, EC 2.7.1.30
   ATP + glycerol → ADP + glycerol 3-phosphate + H+  (cytoplasm)
   Genes: YALI0F00484g
   Note: Reaction included due to orthology and bidirectional BLAST with S. cerevisiae gene, added by getModelFromHomology

17. glycerol-3-phosphate/dihydroxyacetone phosphate acyltransferase, EC 2.3.1.15
   glycerol 3-phosphate + acyl-CoA → CoA + 1-acyl-sn-glycerol 3-phosphate  (lipid particle)
   Genes: YALI0C00209g
   Note: Reaction included due to bidirectional BLAST with S. cerevisiae gene, collapsed lipid metabolism

18. DGPP phosphatase, EC 3.1.3.4, 3.1.3.81
   H2O + 1,2-diacylglycerol 3-diphosphate → phosphate + H+ + phosphatidate  (vacuolar membrane)
   Genes: YALI0B14531g
   Evidence: PMID 22345606
   Note: Reaction included due to bidirectional BLAST with S. cerevisiae gene, collapsed lipid metabolism

19. diacylglycerol pyrophosphate phosphatase, EC 3.1.3.4
   H2O + phosphatidate → phosphate + diglyceride  (vacuolar membrane)
   Genes: YALI0B14531g
   Note: Reaction included due to bidirectional BLAST with S. cerevisiae gene, collapsed lipid metabolism

20. lysoPA phosphatase, vacuolar membrane, EC 3.1.3.4, 3.1.3.81
   H2O + 1-acyl-sn-glycerol 3-phosphate → phosphate + 1-monoglyceride  (vacuolar membrane)
   Genes: YALI0B14531g
   Evidence: PMID 22345606
   Note: Reaction included due to bidirectional BLAST with S. cerevisiae gene, collapsed lipid metabolism

21. DAG lipase, mitochondrion, EC 3.1.1.3
   H2O + diglyceride → H+ + 1-monoglyceride + fatty acid  (mitochondrion)
   Genes: YALI0E31515g
   Evidence: PMID 22345606
   Note: Reaction included due to bidirectional BLAST with S. cerevisiae gene, collapsed lipid metabolism

22. PC phospholipase A2, lipid particle, EC 3.1.1.3
   H2O + phosphatidylcholine → H+ + fatty acid + 1-acylglycerophosphocholine  (lipid particle)
   Genes: YALI0F10010g
   Evidence: PMID 22345606
   Note: Reaction included due to bidirectional BLAST with S. cerevisiae gene, collapsed lipid metabolism

23. extracellular tributyrin hydrolysis, EC 3.1.1.3
   H2O + tributyrin → butyrate + dibutyrin  (extracellular)
   Genes: YALI0A20350g
   Note: Reaction curated by previous model reconstruction (iNL895, iYL619_PCP, etc.)

24. extracellular dibutyrin hydrolysis, EC 3.1.1.34
   H2O + dibutyrin → butyrate + monobutyrate  (extracellular)
   Genes: YALI0A20350g
   Note: Reaction curated by previous model reconstruction (iNL895, iYL619_PCP, etc.)

25. extracellular monobutyrate hydrolysis
   H2O + monobutyrate → glycerol + butyrate  (extracellular)
   Genes: YALI0D19184g and YALI0B09361g
   Note: Reaction curated by previous model reconstruction (iNL895, iYL619_PCP, etc.)

26. diacylglycerol acyltransferase, EC 2.3.1.20
   acyl-CoA + diglyceride ⇌ CoA + triglyceride  (lipid particle)
   Genes: YALI0E32769g
   Note: Reaction included due to bidirectional BLAST with S. cerevisiae gene, collapsed lipid metabolism

27. triacylglycerol lipase, EC 3.1.1.3
   H2O + triglyceride → H+ + fatty acid + diglyceride  (lipid particle)
   Genes: YALI0D17534g or YALI0F10010g
   Note: Reaction included due to bidirectional BLAST with S. cerevisiae gene, collapsed lipid metabolism

28. DAG lipase, lipid particle, EC 3.1.1.3
   H2O + diglyceride → H+ + fatty acid + 1-monoglyceride  (lipid particle)
   Genes: YALI0D16379g
   Evidence: PMID 22345606
   Note: Reaction included due to bidirectional BLAST with S. cerevisiae gene, collapsed lipid metabolism

29. MAG lipase, EC 3.1.1.23
   H2O + 1-monoglyceride → H+ + glycerol + fatty acid  (lipid particle)
   Genes: YALI0C14520g
   Evidence: PMID 22345606
   Note: Reaction included due to bidirectional BLAST with S. cerevisiae gene, collapsed lipid metabolism

30. lysoPE acyltransferase, lipid particle, EC 3.1.1.3
   acyl-CoA + 1-acylglycerophosphoethanolamine → CoA + phosphatidylethanolamine  (lipid particle)
   Genes: YALI0D16379g
   Evidence: PMID 20016004
   Note: Reaction included due to bidirectional BLAST with S. cerevisiae gene, collapsed lipid metabolism

31. PE phospholipase A2, lipid particle, EC 3.1.1.3
   H2O + phosphatidylethanolamine → H+ + fatty acid + 1-acylglycerophosphoethanolamine  (lipid particle)
   Genes: YALI0F10010g
   Evidence: PMID 22345606
   Note: Reaction included due to bidirectional BLAST with S. cerevisiae gene, collapsed lipid metabolism

Genes: YALI0A15906g, YALI0B07117g, YALI0B21780g, YALI0C09119g, YALI0C13508g, YALI0D04092g, YALI0E18348g, YALI0F06974g, YALI0F18590g, YALI0C03025g, YALI0D07942g, YALI0E00264g, YALI0F04444g, YALI0E32769g, YALI0D27016g, YALI0B14531g, YALI0E20691g, YALI0F09273g, YALI0F00484g, YALI0C00209g, YALI0D17534g, YALI0F10010g, YALI0E16797g, YALI0D16379g, YALI0E31515g, YALI0C14520g, YALI0A20350g, YALI0D19184g, YALI0B09361g